A KEGG organism pathway
Organism: Halomonas sp. SS10-MC5 (Prokaryotes > Bacteria > other Gammaproteobacteria > Halomonas)
The steps and any description are KEGG's general ones. This genome's genes are matched to them by orthology.

## Reaction sequence 1
Step 1: L-Glutamate => N-Acetyl-L-glutamate. Acetyl-CoA + L-Glutamate <=> CoA + N-Acetyl-L-glutamate (R00259, EC 2.3.1.1). Catalysed by glutamate N-acetyltransferase / amino-acid N-acetyltransferase: argJ (I4484_08105); amino-acid N-acetyltransferase: argA (I4484_03105).
Step 2: N-Acetyl-L-glutamate => N-Acetyl-L-glutamate 5-phosphate. ATP + N-Acetyl-L-glutamate <=> ADP + N-Acetyl-L-glutamate 5-phosphate (R02649, EC 2.7.2.8). Catalysed by acetylglutamate kinase: argB (I4484_02450).
Step 3: N-Acetyl-L-glutamate 5-phosphate => N-Acetyl-L-glutamate 5-semialdehyde. N-Acetyl-L-glutamate 5-semialdehyde + Orthophosphate + NADP+ <=> N-Acetyl-L-glutamate 5-phosphate + NADPH + H+ (R03443, EC 1.2.1.38). Catalysed by N-acetyl-gamma-glutamyl-phosphate reductase: I4484_20685.
Step 4: N-Acetyl-L-glutamate 5-semialdehyde => N-Acetylornithine. N-Acetylornithine + 2-Oxoglutarate <=> N-Acetyl-L-glutamate 5-semialdehyde + L-Glutamate (R02283, EC 2.6.1.11). Catalysed by acetylornithine/N-succinyldiaminopimelate aminotransferase: I4484_17560.
Step 5: N-Acetylornithine => L-Ornithine. N-Acetylornithine + H2O <=> Acetate + L-Ornithine (R00669, EC 3.5.1.16). Catalysed by acetylornithine deacetylase: argE (I4484_06170), I4484_07880. Alternatively: N-Acetylornithine + L-Glutamate <=> L-Ornithine + N-Acetyl-L-glutamate (R02282, EC 2.3.1.35). Catalysed by glutamate N-acetyltransferase / amino-acid N-acetyltransferase: argJ.

## Reaction sequence 2
Step 1: Carbamoyl phosphate + L-Ornithine => L-Citrulline. Carbamoyl phosphate + L-Ornithine <=> Orthophosphate + L-Citrulline (R01398, EC 2.1.3.3). Catalysed by ornithine carbamoyltransferase: argF (I4484_12210).
Step 2: L-Citrulline + L-Aspartate => N-(L-Arginino)succinate. ATP + L-Citrulline + L-Aspartate <=> AMP + Diphosphate + N-(L-Arginino)succinate (R01954, EC 6.3.4.5). Catalysed by argininosuccinate synthase: I4484_12190.
Step 3: N-(L-Arginino)succinate => L-Arginine + Fumarate. N-(L-Arginino)succinate <=> Fumarate + L-Arginine (R01086, EC 4.3.2.1). Catalysed by argininosuccinate lyase: argH (I4484_19850).

## Reaction sequence 3 (genes listed for only part of it)
Step 1: Ammonia => L-Glutamine. ATP + L-Glutamate + Ammonia <=> ADP + Orthophosphate + L-Glutamine (R00253, EC 6.3.1.2). Catalysed by glutamine synthetase: I4484_13765, I4484_16745, glnA (I4484_01780), I4484_13730.
Step 2: L-Glutamine => Carbamoyl phosphate. 2 ATP + L-Glutamine + HCO3- + H2O <=> 2 ADP + Orthophosphate + L-Glutamate + Carbamoyl phosphate (R00575, EC 6.3.5.5). Catalysed by carbamoyl-phosphate synthase large subunit: carB (I4484_19675); carbamoyl-phosphate synthase small subunit: carA (I4484_19680).
Step 3: Carbamoyl phosphate => L-Citrulline. Reaction R01398 (argF), as in step 1 of reaction sequence 2.
Step 4: L-Citrulline => N-(L-Arginino)succinate. Reaction R01954 (I4484_12190), as in step 2 of reaction sequence 2.
Step 5: N-(L-Arginino)succinate => L-Arginine. Reaction R01086 (argH), as in step 3 of reaction sequence 2.
Step 6: L-Arginine => CO2 + Ammonia. Reaction R13308. No gene is listed for this step.

## Further reactions
N-Acetyl-L-citrulline => L-Citrulline. N-Acetyl-L-citrulline + H2O <=> Acetate + L-Citrulline (R09107, EC 3.5.1.16). Catalysed by acetylornithine deacetylase: argE, I4484_07880.
L-Glutamate <=> Ammonia. L-Glutamate + NAD+ + H2O <=> 2-Oxoglutarate + Ammonia + NADH + H+ (R00243, EC 1.4.1.2). Catalysed by glutamate dehydrogenase: I4484_07390.
Ammonia <=> Carbamoyl phosphate. ATP + Ammonia + HCO3- <=> ADP + Carbamoyl phosphate + H2O (R00150, EC 2.7.2.2). Catalysed by carbamate kinase: arcC (I4484_06345).
L-Glutamate <=> Ammonia. L-Glutamate + NADP+ + H2O <=> 2-Oxoglutarate + Ammonia + NADPH + H+ (R00248, EC 1.4.1.4). Catalysed by glutamate dehydrogenase (NADP+): gdhA (I4484_14380), I4484_17855.
L-Arginine <=> L-Citrulline. L-Arginine + H2O <=> L-Citrulline + Ammonia (R00552, EC 3.5.3.6). Catalysed by arginine deiminase: arcA (I4484_06340).
L-Glutamine => Ammonia. L-Glutamine + H2O <=> L-Glutamate + Ammonia (R00256, EC 3.5.1.2, 6.3.5.5). Catalysed by glutaminase: glsB (I4484_20410); carbamoyl-phosphate synthase large subunit: carB; carbamoyl-phosphate synthase small subunit: carA.
Urea => Ammonia + HCO3-. Urea + 2 H2O <=> HCO3- + 2 Ammonia (R13420, EC 3.5.1.5). Catalysed by urease subunit alpha: ureC (I4484_09585); urease subunit beta: I4484_09580; urease subunit gamma: ureA (I4484_09575).
2-Oxoglutarate => L-Glutamate. L-Alanine + 2-Oxoglutarate <=> Pyruvate + L-Glutamate (R00258, EC 2.6.1.2). Catalysed by alanine-synthesizing transaminase: I4484_07435.
2-Oxoglutarate => L-Glutamate. L-Aspartate + 2-Oxoglutarate <=> Oxaloacetate + L-Glutamate (R00355, EC 2.6.1.1). Catalysed by aspartate aminotransferase: I4484_12875.

## Compounds on the reference map, across all species
CO2; Ammonia; L-Glutamate; 2-Oxoglutarate; L-Aspartate; L-Arginine; L-Glutamine; L-Ornithine; Urea; Fumarate; Carbamoyl phosphate; L-Citrulline; N-Acetylornithine; N-Acetyl-L-glutamate; Urea-1-carboxylate; N-Acetyl-L-glutamate 5-semialdehyde; N-(L-Arginino)succinate; N-Acetyl-L-glutamate 5-phosphate; N-Acetyl-L-citrulline; LysW-L-glutamate; LysW-L-glutamyl 5-phosphate; LysW-L-glutamate 5-semialdehyde; LysW-L-ornithine

This pathway is Arginine biosynthesis - Halomonas sp. SS10-MC5.
KEGG pathway hcam00220
Class: Metabolism > Amino acid metabolism

## Modules complete in this genome
Ornithine biosynthesis, glutamate => ornithine (M00028)
Arginine biosynthesis, ornithine => arginine (M00844)

## Related pathways
Citrate cycle (TCA cycle); Pyrimidine metabolism; Alanine, aspartate and glutamate metabolism; Arginine and proline metabolism; D-Amino acid metabolism; Nitrogen metabolism
